Pathway: Two-component system - Escherichia coli K-12 MDS42
KEGG pathway ecok02020
Organism: Escherichia coli K-12 MDS42 (Prokaryotes > Bacteria > Enterobacteria > Escherichia)
Genes are placed on KEGG's reference pathway by orthology. The organism may not use every step.
Class: Environmental Information Processing > Signal transduction

Two-component signal transduction systems enable bacteria to sense, respond, and adapt to changes in their environment or in their intracellular state. Each two-component system consists of a sensor protein-histidine kinase (HK) and a response regulator (RR). In the prototypical two-component pathway, the sensor HK phosphorylates its own conserved His residue in response to a signal(s) in the environment. Subsequently, the phosphoryl group of HK is transferred onto a specific Asp residue on the RR. The activated RR can then effect changes in cellular physiology, often by regulating gene expression. Two-component pathways thus often enable cells to sense and respond to stimuli by inducing changes in transcription.

Interactions and regulation (reference wiring, genes placed by orthology):
* Key: -> activation, -| inhibition, => induced expression, =| repressed expression, --- binding, -+- dissociation, ..> indirect effect, -/- lost interaction, ... state change.
* Orthophosphate is linked to phoR (relation type not given)
* phoR -> phoB (phosphorylation)
* phoB => phoA
* Nitrate/Nitrite is linked to narX and narQ (relation type not given)
* narX -> narL (phosphorylation)
* narL =| frdA; frdB; frdC; frdD
* narL => narG/narZ; narH/narY; narI/narV; fdnG; fdnH; fdnI
* narQ -> narP; narL (phosphorylation)
* narP => fdnG; fdnH; fdnI
* Magnesium cation is linked to phoQ (relation type not given)
* phoQ -> phoP (phosphorylation)
* Polymyxin B is linked to phoQ (relation type not given)
* Potassium cation is linked to envZ (relation type not given)
* envZ -> ompR (phosphorylation)
* ompR => ompC; ompF
* D-Glucose 6-phosphate is linked to uhpC (relation type not given)
* uhpC -> uhpB
* rstB -> rstA (phosphorylation)
* cpxA -> cpxR (phosphorylation)
* cpxR => degP; yqjB
* yqjB -> envZ
* creC -> creB (phosphorylation)
* D-Glucose is linked to the complex of rcsC + rcsF (relation type not given)
* the complex of rcsC + rcsF -> rcsD (phosphorylation)
* rcsD -> the complex of rcsA + rcsB (phosphorylation)
* sdiA -> uvrY
* csrA => barA
* barA -> uvrY (phosphorylation)
* Fe3+ is linked to basS (relation type not given)
* basS -> basR (phosphorylation)
* basR => yfbE
* Copper is linked to cusS (relation type not given)
* cusS -> cusR (phosphorylation)
* cusR => cusC; cusF; cusB; cusA
* baeS -> baeR (phosphorylation)
* baeR => mdtD; acrD
* baeR =| mdtA; mdtB; mdtC
* evgS -> evgA (phosphorylation)
* evgA =| emrK; emrY
* fimZ => ampC
* Trimethylamine N-oxide is linked to torS (relation type not given)
* torS -> torR (phosphorylation)
* torR => torC; torA; torD
* L-Noradrenaline/L-Adrenaline -> qseC
* qseC -> qseB (phosphorylation)
* Potassium cation -> kdpD
* kdpD -> kdpE (phosphorylation)
* kdpE => kdpA; kdpB; kdpC; kdpF
* Ubiquinone/Menaquinone/2-Demethylmenaquinone -| arcB
* arcB -> arcA (phosphorylation)
* glnD -> glnB
* glnB -> glnL
* glnL -> glnG (phosphorylation)
* glnG => glnA
* Acetoacetate is linked to atoS (relation type not given)
* atoS -> atoC (phosphorylation)
* atoC => atoD; atoA; atoE; atoB/yqeF
* Zinc cation/Lead is linked to zraS (relation type not given)
* zraS -> zraR (phosphorylation)
* zraR => zraP
* Nitrogen is linked to glnL (relation type not given)
* L-Noradrenaline/L-Adrenaline is linked to qseC (relation type not given)
* qseC -> yfhK (indirect effect)
* yfhK -> the complex of yfhA + rpoN (phosphorylation)
* the complex of yfhA + rpoN => sroF
* Citrate is linked to citA (relation type not given)
* citA -> citB (phosphorylation)
* citB => citC; citD; citE; citF; citX; citG; citT
* Fumarate is linked to dcuS (relation type not given)
* dcuS -> dcuR (phosphorylation)
* dcuR => dcuB
* Pyruvate -> yehU
* yehU -> yehT (phosphorylation)
* Pyruvate -> ypdA
* ypdA -> ypdB (phosphorylation)
* ypdB => yhjX

Genes:
* sfcA (ECMDS42_1191): malate dehydrogenase, NAD-requiring [K00027; EC 1.1.1.38]
* frdA (ECMDS42_3596): fumarate reductase (anaerobic) catalytic and NAD/flavoprotein subunit [K00244; EC 1.3.5.1]
* frdB (ECMDS42_3595): fumarate reductase (anaerobic), Fe-S subunit [K00245; EC 1.3.5.1]
* frdC (ECMDS42_3594): fumarate reductase (anaerobic), membrane anchor subunit [K00246]
* frdD (ECMDS42_3593): fumarate reductase (anaerobic), membrane anchor subunit [K00247]
* narG (ECMDS42_1017): nitrate reductase 1, alpha subunit [K00370; EC 1.7.5.1, 1.7.99.-]
* narZ (ECMDS42_1180): nitrate reductase 2 (NRZ), alpha subunit [K00370; EC 1.7.5.1, 1.7.99.-]
* narH (ECMDS42_1018): nitrate reductase 1, beta (Fe-S) subunit [K00371; EC 1.7.5.1, 1.7.99.-]
* narY (ECMDS42_1179): nitrate reductase 2 (NRZ), beta subunit [K00371; EC 1.7.5.1, 1.7.99.-]
* narI (ECMDS42_1020): nitrate reductase 1, gamma (cytochrome b(NR)) subunit [K00374; EC 1.7.5.1, 1.7.99.-]
* narV (ECMDS42_1177): nitrate reductase 2 (NRZ), gamma subunit [K00374; EC 1.7.5.1, 1.7.99.-]
* ybgT (ECMDS42_0584): conserved protein [K00424; EC 7.1.1.7]
* cydA (ECMDS42_0582): cytochrome d terminal oxidase, subunit I [K00425; EC 7.1.1.7]
* appC (ECMDS42_0830): cytochrome bd-II oxidase, subunit I [K00425; EC 7.1.1.7]
* cydB (ECMDS42_0583): cytochrome d terminal oxidase, subunit II [K00426; EC 7.1.1.7]
* appB (ECMDS42_0831): cytochrome bd-II oxidase, subunit II [K00426; EC 7.1.1.7]
* atoB (ECMDS42_1792): acetyl-CoA acetyltransferase [K00626; EC 2.3.1.9]
* yqeF (ECMDS42_2352): predicted acyltransferase [K00626; EC 2.3.1.9]
* glnD (ECMDS42_0153): uridylyltransferase [K00990; EC 2.7.7.59]
* atoD (ECMDS42_1789): acetyl-CoA:acetoacetyl-CoA transferase, alpha subunit [K01034; EC 2.8.3.8, 2.8.3.9]
* atoA (ECMDS42_1790): acetyl-CoA:acetoacetyl-CoA transferase, beta subunit [K01035; EC 2.8.3.8, 2.8.3.9]
* ybhC (ECMDS42_0622): predicted pectinesterase [K01051; EC 3.1.1.11]
* phoA (ECMDS42_0283): alkaline phosphatase [K01077; EC 3.1.3.1]
* ybaS (ECMDS42_0384): predicted glutaminase [K01425; EC 3.5.1.2]
* yneH (ECMDS42_1235): predicted glutaminase [K01425; EC 3.5.1.2]
* ampC (ECMDS42_3592): beta-lactamase\/D-alanine carboxypeptidase [K01467; EC 3.5.2.6]
* kdpF (ECMDS42_0555): potassium-transporting ATPase KdpF subunit [K01545]
* kdpA (ECMDS42_0554): potassium-transporting ATPase potassium-binding subunit [K01546]
* kdpB (ECMDS42_0553): potassium translocating ATPase, subunit B [K01547; EC 7.2.2.6]
* kdpC (ECMDS42_0552): potassium-transporting ATPase KdpC subunit [K01548]
* citF (ECMDS42_0476): citrate lyase, citrate-ACP transferase (alpha) subunit [K01643; EC 2.8.3.10]
* citE (ECMDS42_0477): citrate lyase, citryl-ACP lyase (beta) subunit [K01644; EC 4.1.3.34]
* citD (ECMDS42_0478): citrate lyase subunit gamma (acyl carrier protein) [K01646]
* rffE (ECMDS42_3224): UDP-N-acetyl glucosamine-2-epimerase [K01791; EC 5.1.3.14]
* citC (ECMDS42_0479): citrate lyase synthetase [K01910; EC 6.2.1.22]
* glnA (ECMDS42_3309): glutamine synthetase [K01915; EC 6.3.1.2]
* pstS (ECMDS42_3165): phosphate transporter subunit [K02040]
* atoE (ECMDS42_1791): short-chain fatty acids transporter [K02106]
* dnaA (ECMDS42_3138): chromosomal replication initiator protein [K02313]
* rffD (ECMDS42_3225): UDP-N-acetyl-D-mannosaminuronic acid dehydrogenase [K02472; EC 1.1.1.336]
* rpoN (ECMDS42_2670): RNA polymerase sigma-54 factor [K03092]
* torC (ECMDS42_0841): trimethylamine N-oxide (TMAO) reductase I, cytochrome c-type subunit [K03532]
* torD (ECMDS42_0843): chaperone [K03533]
* csrA (ECMDS42_2201): carbon storage regulator [K03563]
* hyaC (ECMDS42_0826): Ni/Fe-hydrogenase 1 B-type cytochrome subunit [K03620]
* aer (ECMDS42_2541): aerotaxis receptor [K03776]
* glnB (ECMDS42_2097): nitrogen regulatory protein P-II 1 [K04751]
* degP (ECMDS42_0148): serine endoprotease (protease Do), membrane-associated [K04771; EC 3.4.21.107]
* trg (ECMDS42_1138): methyl-accepting chemotaxis protein III, ribose and galactose sensor receptor [K05876]
* citX (ECMDS42_0475): apo-citrate lyase phosphoribosyl-dephospho-CoA transferase [K05964; EC 2.7.7.61]
* citG (ECMDS42_0474): triphosphoribosyl-dephospho-CoA transferase [K05966; EC 2.4.2.52]
* rcsF (ECMDS42_0184): RcsF protein [K06080]
* hyaB (ECMDS42_0825): hydrogenase 1, large subunit [K06281; EC 1.12.99.6]
* hybC (ECMDS42_2472): hydrogenase 2, large subunit [K06281; EC 1.12.99.6]
* hyaA (ECMDS42_0824): hydrogenase 1, small subunit [K06282; EC 1.12.99.6]
* hybO (ECMDS42_2475): hydrogenase 2, small subunit [K06282; EC 1.12.99.6]
* yedX (ECMDS42_1597): conserved protein [K07127; EC 3.5.2.17]
* yedY (ECMDS42_1598): methionine sulfoxide reductase catalytic subunit [K07147; EC 1.8.-.-]
* ycbR (ECMDS42_0791): predicted periplasmic pilin chaperone [K07346]
* yraI (ECMDS42_2610): predicted periplasmic pilin chaperone [K07346]
* htrE (ECMDS42_0130): predicted outer membrane usher protein [K07347]
* ycbS (ECMDS42_0792): predicted outer membrane usher protein [K07347]
* yehB (ECMDS42_1675): predicted outer membrane protein [K07347]
* yraJ (ECMDS42_2611): predicted outer membrane protein [K07347]
* phoR (ECMDS42_0299): sensory histidine kinase in two-component regulatory system with PhoB [K07636; EC 2.7.13.3]
* phoQ (ECMDS42_0950): two-component response regulator, cognate to phoP [K07637; EC 2.7.13.3]
* envZ (ECMDS42_2850): sensory histidine kinase in two-component regulatory system with OmpR [K07638; EC 2.7.13.3]
* rstB (ECMDS42_1279): sensory histidine kinase in two-component regulatory system with RstA [K07639; EC 2.7.13.3]
* cpxA (ECMDS42_3350): sensory histidine kinase in two-component regulatory system with CpxR [K07640; EC 2.7.13.3]
* creC (ECMDS42_3756): sensory histidine kinase in two-component regulatory system with CreB or PhoB, regulator of the CreBC regulon [K07641; EC 2.7.13.3]
* baeS (ECMDS42_1661): sensory histidine kinase in two-component regulatory system with BaeR [K07642; EC 2.7.13.3]
* basS (ECMDS42_3551): sensory histidine kinase in two-component regulatory system with BasR [K07643; EC 2.7.13.3]
* cusS (ECMDS42_0436): sensory histidine kinase in two-component regulatory system with CusR, senses copper ions [K07644; EC 2.7.13.3]
* qseC (ECMDS42_2501): sensory histidine kinase in two-component regulatory system with QseB [K07645; EC 2.7.13.3]
* kdpD (ECMDS42_0551): fused sensory histidine kinase in two-component regulatory system with KdpE [K07646; EC 2.7.13.3]
* torS (ECMDS42_0838): hybrid sensory histidine kinase in two-component regulatory system with TorR [K07647; EC 2.7.13.3]
* arcB (ECMDS42_2679): hybrid sensory histidine kinase in two-component regulatory system with ArcA [K07648; EC 2.7.13.3]
* phoB (ECMDS42_0298): two-component system, OmpR family, phosphate regulon response regulator PhoB [K07657]
* ompR (ECMDS42_2851): two-component system, OmpR family, phosphate regulon response regulator OmpR [K07659]
* phoP (ECMDS42_0951): two-component system, OmpR family, response regulator PhoP [K07660]
* rstA (ECMDS42_1278): two-component system, OmpR family, response regulator RstA [K07661]
* cpxR (ECMDS42_3351): two-component system, OmpR family, response regulator CpxR [K07662]
* creB (ECMDS42_3755): two-component system, OmpR family, catabolic regulation response regulator CreB [K07663]
* baeR (ECMDS42_1662): two-component system, OmpR family, response regulator BaeR [K07664]
* cusR (ECMDS42_0437): two-component system, OmpR family, copper resistance phosphate regulon response regulator CusR [K07665]
* qseB (ECMDS42_2500): DNA-binding response regulator in two-component regulatory system with QseC [K07666]
* kdpE (ECMDS42_0550): DNA-binding response regulator in two-component regulatory system with KdpD [K07667]
* narX (ECMDS42_1015): sensory histidine kinase in two-component regulatory system with NarL [K07673; EC 2.7.13.3]
* narQ (ECMDS42_2011): sensory histidine kinase in two-component regulatory system with NarP [K07674; EC 2.7.13.3]
* uhpB (ECMDS42_3103): sensory histidine kinase in two-component regulatory sytem with UhpA [K07675; EC 2.7.13.3]
* rcsD (ECMDS42_1784): phosphotransfer intermediate protein in two-component regulatory system with RcsBC [K07676; EC 2.7.13.3]
* rcsC (ECMDS42_1786): hybrid sensory kinase in two-component regulatory system with RcsB and YojN [K07677; EC 2.7.13.3]
* barA (ECMDS42_2290): hybrid sensory histidine kinase, in two-component regulatory system with UvrY [K07678; EC 2.7.13.3]
* evgS (ECMDS42_1927): hybrid sensory histidine kinase in two-component regulatory system with EvgA [K07679; EC 2.7.13.3]
* narL (ECMDS42_1014): two-component system, NarL family, nitrate/nitrite response regulator NarL [K07684]
* narP (ECMDS42_1760): two-component system, NarL family, nitrate/nitrite response regulator NarP [K07685]
* rcsB (ECMDS42_1785): two-component system, NarL family, captular synthesis response regulator RcsB [K07687]
* fimZ (ECMDS42_0430): two-component system, NarL family, response regulator, fimbrial Z protein, FimZ [K07688]
* uvrY (ECMDS42_1574): two-component system, NarL family, invasion response regulator UvrY [K07689]
* evgA (ECMDS42_1926): two-component system, NarL family, response regulator EvgA [K07690]
* citA (ECMDS42_0480): sensory histidine kinase in two-component regulatory system with citB [K07700; EC 2.7.13.3]
* dcuS (ECMDS42_3564): sensory histidine kinase in two-component regulatory system with DcuR, regulator of anaerobic fumarate respiration [K07701; EC 2.7.13.3]
* citB (ECMDS42_0481): two-component system, CitB family, response regulator CitB [K07702]
* dcuR (ECMDS42_3563): two-component system, CitB family, response regulator DcuR [K07703]
* glnL (ECMDS42_3308): sensory kinase in two-component regulatory system with GlnG [K07708; EC 2.7.13.3]
* zraS (ECMDS42_3441): sensory histidine kinase in two-component regulatory system with ZraR [K07709; EC 2.7.13.3]
* atoS (ECMDS42_1787): sensory histidine kinase in two-component regulatory system with AtoC [K07710; EC 2.7.13.3]
* yfhK (ECMDS42_2100): predicted sensory kinase in two-component system [K07711; EC 2.7.13.3]
* glnG (ECMDS42_3307): two-component system, NtrC family, nitrogen regulation response regulator GlnG [K07712]
* zraR (ECMDS42_3442): two-component system, NtrC family, response regulator HydG [K07713]
* atoC (ECMDS42_1788): two-component system, NtrC family, response regulator AtoC [K07714]
* yfhA (ECMDS42_2098): predicted DNA-binding response regulator in two-component system [K07715]
* basR (ECMDS42_3552): two-component system, OmpR family, response regulator BasR [K07771]
* torR (ECMDS42_0840): two-component system, OmpR family, torCAD operon response regulator TorR [K07772]
* arcA (ECMDS42_3758): two-component system, OmpR family, aerobic respiration control protein ArcA [K07773]
* rcsA (ECMDS42_1577): DNA-binding transcriptional co-regulator with RcsB [K07781]
* sdiA (ECMDS42_1576): DNA-binding transcriptional activator [K07782]
* uhpC (ECMDS42_3102): membrane protein regulates uhpT expression [K07783]
* uhpT (ECMDS42_3101): hexose phosphate transporter [K07784]
* emrY (ECMDS42_1924): predicted multidrug efflux system [K07786]
* cusA (ECMDS42_0441): copper/silver efflux system, membrane component [K07787]
* mdtB (ECMDS42_1658): multidrug efflux system, subunit B [K07788]
* mdtC (ECMDS42_1659): multidrug efflux system, subunit C [K07789]
* dcuB (ECMDS42_3562): C4-dicarboxylate antiporter [K07792]
* cusC (ECMDS42_0438): copper/silver efflux system, outer membrane component [K07796]
* emrK (ECMDS42_1925): multidrug resistance protein K [K07797]
* cusB (ECMDS42_0440): copper/silver efflux system, membrane fusion protein [K07798]
* mdtA (ECMDS42_1657): multidrug efflux system, subunit A [K07799]
* zraP (ECMDS42_3440): zinc resistance-associated protein [K07803]
* yfbE (ECMDS42_1823): uridine 5'-(beta-1-threo-pentapyranosyl-4-ulose diphosphate) aminotransferase, PLP-dependent [K07806; EC 2.6.1.87]
* cusF (ECMDS42_0439): Cu(I)/Ag(I) efflux system periplasmic protein CusF [K07810]
* torA (ECMDS42_0842): trimethylamine N-oxide (TMAO) reductase I, catalytic subunit [K07811; EC 1.7.2.3]
* yhjX (ECMDS42_2984): predicted transporter [K08177]
* fdnG (ECMDS42_1186): formate dehydrogenase-N, alpha subunit, nitrate-inducible [K08348; EC 1.17.5.3]
* fdnH (ECMDS42_1187): formate dehydrogenase-N, Fe-S (beta) subunit, nitrate-inducible [K08349]
* fdnI (ECMDS42_1188): formate dehydrogenase-N, cytochrome B556 (gamma) subunit, nitrate-inducible [K08350]
* ddpX (ECMDS42_1200): D-Ala-D-Ala dipeptidase, Zn-dependent [K08641; EC 3.4.13.22]
* ompC (ECMDS42_1782): outer membrane porin protein C [K09475]
* ompF (ECMDS42_0781): outer membrane porin 1a [K09476]
* citT (ECMDS42_0473): citrate:succinate antiporter [K09477]
* gltI (ECMDS42_0516): glutamate and aspartate transporter subunit [K10001]
* gltK (ECMDS42_0514): glutamate and aspartate transporter subunit [K10002]
* gltJ (ECMDS42_0515): glutamate and aspartate transporter subunit [K10003]
* gltL (ECMDS42_0513): glutamate and aspartate transporter subunit [K10004; EC 7.4.2.1]
* crp (ECMDS42_2804): DNA-binding transcriptional dual regulator [K10914]
* dctA (ECMDS42_2963): C4-dicarboxylic acid, orotate and citrate transporter [K11103]
* yiaO (ECMDS42_3016): predicted transporter [K11688]
* yiaM (ECMDS42_3014): predicted transporter [K11689]
* yiaN (ECMDS42_3015): predicted transporter [K11690, K21393]
* tolC (ECMDS42_2510): transport channel [K12340]
* sroF (ECMDS42_2101): small regulatory RNA GlmY [K15841]
* yedZ (ECMDS42_1599): methionine sulfoxide reductase heme-binding subunit [K17247]
* acrD (ECMDS42_2012): aminoglycoside/multidrug efflux system [K18324]
* mdtD (ECMDS42_1660): multidrug efflux system protein [K18326]
* fepA (ECMDS42_0444): iron-enterobactin outer membrane transporter [K19611]
* yqjB (ECMDS42_2566): modulator protein MzrA [K25864]
* yehU (ECMDS42_1694): predicted sensory kinase in two-component system with YehT [K27882; EC 2.7.13.3]
* yehT (ECMDS42_1693): two-component system, LytTR family, low-concentration pyruvate response regulator [K27883]
* ypdA (ECMDS42_1937): predicted sensory kinase in two-component system with YpdB [K27884; EC 2.7.13.3]
* ypdB (ECMDS42_1938): two-component system, LytTR family, high-concentration pyruvate response regulator [K27885]
